One subsystem of iECED1_1282 (pascalaldo/bigg_models_data), a genome-scale metabolic model of an organism or community that the file does not name: 228 reactions and 180 genes (part 1 of 2).

1. acyl-carrier protein synthase, EC 2.7.8.7
   apoprotein + CoA → Adenosine 3',5'-bisphosphate + acyl carrier protein + H+  (cytosol)
   Genes: ECED1_4148 or ECED1_2992

2. 4-amino-4-deoxychorismate synthase, EC 2.6.1.85
   chorismate + L-Glutamine → 4-amino-4-deoxychorismate + L-Glutamate  (cytosol)
   Genes: ECED1_4024 and ECED1_2015

3. 4-aminobenzoate synthase, EC 4.1.3.38
   4-amino-4-deoxychorismate → 4-Aminobenzoate + Pyruvate + H+  (cytosol)
   Genes: ECED1_1239

4. dihydropteroate synthase, EC 2.5.1.15
   6-hydroxymethyl-dihydropterin pyrophosphate + 4-Aminobenzoate → Dihydropteroate + Diphosphate  (cytosol)
   Genes: ECED1_3835

5. dihydrofolate synthase, EC 6.3.2.12, 6.3.2.17
   ATP + L-Glutamate + Dihydropteroate → H+ + Phosphate + ADP + 7,8-Dihydrofolate  (cytosol)
   Genes: ECED1_2779

6. dihydrofolate reductase, EC 1.5.1.3
   H+ + 7,8-Dihydrofolate + NADPH ⇌ 5,6,7,8-Tetrahydrofolate + NADP+  (cytosol)
   Genes: ECED1_1805 or ECED1_0047

7. 1-deoxy-D-xylulose 5-phosphate synthase, EC 2.2.1.7
   H+ + Glyceraldehyde 3-phosphate + Pyruvate → CO2 + 1-deoxy-D-xylulose 5-phosphate  (cytosol)
   Genes: ECED1_0443

8. 1-deoxy-D-xylulose reductoisomerase, EC 1.1.1.267
   H+ + 1-deoxy-D-xylulose 5-phosphate + NADPH → NADP+ + 2-C-methyl-D-erythritol 4-phosphate  (cytosol)
   Genes: ECED1_0179

9. 2-C-methyl-D-erythritol 4-phosphate cytidylyltransferase, EC 2.7.7.60
   H+ + 2-C-methyl-D-erythritol 4-phosphate + CTP → 4-(cytidine 5'-diphospho)-2-C-methyl-D-erythritol + Diphosphate  (cytosol)
   Genes: ECED1_3203

10. 4-(cytidine 5'-diphospho)-2-C-methyl-D-erythritol kinase, EC 2.7.1.148
   ATP + 4-(cytidine 5'-diphospho)-2-C-methyl-D-erythritol → H+ + ADP + 2-phospho-4-(cytidine 5'-diphospho)-2-C-methyl-D-erythritol  (cytosol)
   Genes: ECED1_1356

11. 2-C-methyl-D-erythritol 2,4-cyclodiphosphate synthase, EC 4.6.1.12
   2-phospho-4-(cytidine 5'-diphospho)-2-C-methyl-D-erythritol → 2-C-methyl-D-erythritol 2,4-cyclodiphosphate + CMP  (cytosol)
   Genes: ECED1_3202

12. 2C-methyl-D-erythritol 2,4 cyclodiphosphate dehydratase
   H+ + 2 Flavodoxin reduced + 2-C-methyl-D-erythritol 2,4-cyclodiphosphate → H2O + 2 flavodoxin semi oxidized + 1-hydroxy-2-methyl-2-(E)-butenyl 4-diphosphate  (cytosol)
   Genes: (ECED1_3354 and ECED1_2946) or (ECED1_0666 and ECED1_2946)

13. 1-hydroxy-2-methyl-2-(E)-butenyl 4-diphosphate reductase (dmpp), EC 1.17.1.2
   H+ + NADH + 1-hydroxy-2-methyl-2-(E)-butenyl 4-diphosphate → Dimethylallyl diphosphate + NAD+ + H2O  (cytosol)
   Genes: ECED1_0026

14. dimethylallyltranstransferase, EC 2.5.1.1
   Dimethylallyl diphosphate + Isopentenyl diphosphate → Diphosphate + Geranyl diphosphate  (cytosol)
   Genes: ECED1_0444

15. geranyltranstransferase, EC 2.5.1.10
   Isopentenyl diphosphate + Geranyl diphosphate → Diphosphate + Farnesyl diphosphate  (cytosol)
   Genes: ECED1_0444

16. Heme O synthase, EC 2.5.1.-
   Farnesyl diphosphate + Protoheme + H2O → Heme O + Diphosphate  (cytosol)
   Genes: ECED1_0451

17. Octaprenyl pyrophosphate synthase, EC 2.5.1.90
   Farnesyl diphosphate + 5 Isopentenyl diphosphate → 5 Diphosphate + all-trans-Octaprenyl diphosphate  (cytosol)
   Genes: ECED1_3845

18. 1,4-dihydroxy-2-naphthoate octaprenyltransferase, EC 2.5.1.74
   H+ + all-trans-Octaprenyl diphosphate + 1,4-Dihydroxy-2-naphthoate → Diphosphate + 2-Demethylmenaquinol 8 + CO2  (cytosol)
   Genes: ECED1_4632

19. S-adenosylmethione:2-demthylmenaquinole methyltransferase (menaquinone 8), EC 2.1.1.163
   S-Adenosyl-L-methionine + 2-Demethylmenaquinol 8 → H+ + S-Adenosyl-L-homocysteine + Menaquinol 8  (cytosol)
   Genes: ECED1_4537

20. Hydroxybenzoate octaprenyltransferase, EC 2.5.1.39
   4-Hydroxybenzoate + all-trans-Octaprenyl diphosphate → 3-Octaprenyl-4-hydroxybenzoate + Diphosphate  (cytosol)
   Genes: ECED1_4755

21. Octaprenyl-hydroxybenzoate decarboxylase, EC 4.1.1.98
   3-Octaprenyl-4-hydroxybenzoate + H+ → 2-Octaprenylphenol + CO2  (cytosol)
   Genes: ECED1_4545 and ECED1_2775

22. 2-Octaprenylphenol hydroxylase
   2-Octaprenylphenol + 0.5 O2 → 2-Octaprenyl-6-hydroxyphenol  (cytosol)
   Genes: ECED1_4539

23. 2-octaprenyl-6-hydroxyphenol methylase, EC 2.1.1.222
   S-Adenosyl-L-methionine + 2-Octaprenyl-6-hydroxyphenol → H+ + S-Adenosyl-L-homocysteine + 2-Octaprenyl-6-methoxyphenol  (cytosol)
   Genes: ECED1_2698

24. 2-octaprenyl-6-methoxyphenol hydroxylase
   0.5 O2 + 2-Octaprenyl-6-methoxyphenol → 2-Octaprenyl-6-methoxy-1,4-benzoquinol  (cytosol)
   Genes: ECED1_3366

25. 2-Octaprenyl-6-methoxy-benzoquinol methylase, EC 2.1.1.201
   S-Adenosyl-L-methionine + 2-Octaprenyl-6-methoxy-1,4-benzoquinol → H+ + 2-Octaprenyl-3-methyl-6-methoxy- 1,4-benzoquinol + S-Adenosyl-L-homocysteine  (cytosol)
   Genes: ECED1_4537

26. 2-Octaprenyl-3-methyl-6-methoxy-1,4-benzoquinol hydroxylase
   2-Octaprenyl-3-methyl-6-methoxy- 1,4-benzoquinol + 0.5 O2 → 2-Octaprenyl-3-methyl-5-hydroxy-6-methoxy-1,4-benzoquinol  (cytosol)
   Genes: ECED1_0653

27. 3-Dimethylubiquinonol 3-methyltransferase, EC 2.1.1.64
   S-Adenosyl-L-methionine + 2-Octaprenyl-3-methyl-5-hydroxy-6-methoxy-1,4-benzoquinol → H+ + Ubiquinol-8 + S-Adenosyl-L-homocysteine  (cytosol)
   Genes: ECED1_2698

28. 2-Octaprenyl-3-methyl-6-methoxy-1,4-benzoquinol hydroxylase (anaerobic)
   2 ATP + NAD+ + 2-Octaprenyl-3-methyl-6-methoxy- 1,4-benzoquinol + 3 H2O → 3 H+ + 2 Phosphate + 2 ADP + NADH + 2-Octaprenyl-3-methyl-5-hydroxy-6-methoxy-1,4-benzoquinol  (cytosol)

29. 2-octaprenyl-6-methoxyphenol hydroxylase (anaerobic)
   2 ATP + NAD+ + 3 H2O + 2-Octaprenyl-6-methoxyphenol → 3 H+ + 2 Phosphate + 2-Octaprenyl-6-methoxy-1,4-benzoquinol + NADH + 2 ADP  (cytosol)

30. 2-Octaprenylphenol hydroxylase (anaerobic)
   2 ATP + 2-Octaprenylphenol + NAD+ + 3 H2O → 2 Phosphate + 2 ADP + 3 H+ + 2-Octaprenyl-6-hydroxyphenol + NADH  (cytosol)

31. Undecaprenyl diphosphate synthase, EC 2.5.1, 2.5.1.31, 2.5.1.
   Farnesyl diphosphate + 8 Isopentenyl diphosphate → 8 Diphosphate + Undecaprenyl diphosphate  (cytosol)
   Genes: ECED1_0180

32. isopentenyl-diphosphate D-isomerase, EC 5.3.3.2
   Isopentenyl diphosphate ⇌ Dimethylallyl diphosphate  (cytosol)
   Genes: ECED1_3348

33. 1-hydroxy-2-methyl-2-(E)-butenyl 4-diphosphate reductase (ipdp), EC 1.17.1.2
   H+ + 1-hydroxy-2-methyl-2-(E)-butenyl 4-diphosphate + NADH → NAD+ + Isopentenyl diphosphate + H2O  (cytosol)
   Genes: ECED1_0026

34. 2C methyl D erythritol 2 4 cyclodiphosphate dehydratase
   NADH + 2-C-methyl-D-erythritol 2,4-cyclodiphosphate → 1-hydroxy-2-methyl-2-(E)-butenyl 4-diphosphate + NAD+ + H2O  (cytosol)
   Genes: ECED1_2946

35. Pyridoxine 5'-phosphate synthase
   1-deoxy-D-xylulose 5-phosphate + O-Phospho-4-hydroxy-L-threonine + NAD+ → H+ + Pyridoxine 5'-phosphate + Phosphate + NADH + 2 H2O + CO2  (cytosol)
   Genes: ECED1_0053 and ECED1_2993

36. pyridoxine 5'-phosphate oxidase (anaerboic
   Pyridoxine 5'-phosphate + NAD+ → H+ + NADH + Pyridoxal 5'-phosphate  (cytosol)

37. D-alanine transaminase
   D-Alanine + Pyridoxal 5'-phosphate → Pyridoxamine 5'-phosphate + Pyruvate  (cytosol)
   Genes: ECED1_2978 or ECED1_0837

38. hypothetical enyme, EC 3.1.3.74
   H2O + Pyridoxamine 5'-phosphate → Phosphate + Pyridoxamine  (cytosol)

39. pyridoxamine kinase, EC 2.7.1.35
   ATP + Pyridoxamine → H+ + ADP + Pyridoxamine 5'-phosphate  (cytosol)
   Genes: ECED1_2862

40. pyridoxamine 5'-phosphate oxidase, EC 1.4.3.5
   O2 + H2O + Pyridoxamine 5'-phosphate → Ammonium + Hydrogen peroxide + Pyridoxal 5'-phosphate  (cytosol)
   Genes: ECED1_1839

41. alanine transaminase
   Pyridoxal 5'-phosphate + L-Alanine → Pyridoxamine 5'-phosphate + Pyruvate  (cytosol)
   Genes: ECED1_0837 or ECED1_2978

42. Pyridoxal 5-phosphate phosphatase, EC 3.1.3.74
   Pyridoxal 5'-phosphate + H2O → Phosphate + Pyridoxal  (cytosol)
   Genes: ECED1_0470 or ECED1_4511 or ECED1_0728

43. pyridoxal kinase, EC 2.7.1.35
   ATP + Pyridoxal → H+ + ADP + Pyridoxal 5'-phosphate  (cytosol)
   Genes: ECED1_1837 or ECED1_2862

44. pyridoxine 5'-phosphate oxidase, EC 1.4.3.5
   Pyridoxine 5'-phosphate + O2 → Hydrogen peroxide + Pyridoxal 5'-phosphate  (cytosol)
   Genes: ECED1_1839

45. Pyridoxine 5-phosphate phosphatase, EC 3.1.3.74
   Pyridoxine 5'-phosphate + H2O → Pyridoxine + Phosphate  (cytosol)
   Genes: ECED1_0728

46. pyridoxine kinase, EC 2.7.1.35
   ATP + Pyridoxine → H+ + Pyridoxine 5'-phosphate + ADP  (cytosol)
   Genes: ECED1_2862

47. thiazole phosphate synthesis
   H+ + IscS with bound sulfur + dehydroglycine + ATP + 1-deoxy-D-xylulose 5-phosphate + NADPH → AMP + 4-Methyl-5-(2-phosphoethyl)-thiazole + 2 H2O + CO2 + IscS sulfur acceptor protein + NADP+ + Diphosphate  (cytosol)
   Genes: ECED1_2961 and ECED1_4699 and ECED1_4696 and ECED1_0446 and ECED1_4698

48. thiamine-phosphate diphosphorylase, EC 2.5.1.3
   H+ + 2-Methyl-4-amino-5-hydroxymethylpyrimidine diphosphate + 4-Methyl-5-(2-phosphoethyl)-thiazole → Thiamin monophosphate + Diphosphate  (cytosol)
   Genes: ECED1_4700

49. thiamine-phosphate kinase, EC 2.7.4.16
   ATP + Thiamin monophosphate → Thiamine diphosphate + ADP  (cytosol)
   Genes: ECED1_0440

50. thiamin pyrophosphatase, EC 3.6.1, 3.6.1.-, 3.6.1.15
   Thiamine diphosphate + H2O → Thiamin monophosphate + H+ + Phosphate  (cytosol)
   Genes: ECED1_1278

51. ThDP adenylyl transferase, EC 2.7.7
   H+ + Thiamine diphosphate + ADP → Phosphate + adenosine thiamine triphosphate  (cytosol)

52. ISC Cysteine desulfuration
   L-Cysteine + IscS sulfur acceptor protein → IscS with bound sulfur + L-Alanine  (cytosol)
   Genes: ECED1_2961

53. 8-amino-7-oxononanoate synthase, EC 2.3.1.47
   Pimeloyl-[acyl-carrier protein] + L-Alanine → acyl carrier protein + 8-Amino-7-oxononanoate + CO2  (cytosol)
   Genes: ECED1_0740

54. adenosylmethionine-8-amino-7-oxononanoate transaminase, EC 2.6.1.62
   S-Adenosyl-L-methionine + 8-Amino-7-oxononanoate ⇌ S-Adenosyl-4-methylthio-2-oxobutanoate + 7,8-Diaminononanoate  (cytosol)
   Genes: ECED1_0738

55. dethiobiotin synthase, EC 6.3.3.3
   ATP + 7,8-Diaminononanoate + CO2 → 3 H+ + Phosphate + ADP + Dethiobiotin  (cytosol)
   Genes: ECED1_0742

56. Biotin synthase
   S-Adenosyl-L-methionine + Dethiobiotin + [2Fe-2S] iron-sulfur cluster → H+ + Biotin + [2Fe-1S] desulfurated iron-sulfur cluster + 5'-Deoxyadenosine + L-Methionine  (cytosol)
   Genes: ECED1_0739

57. ISC [2Fe-2S] regeneration
   IscS with bound sulfur + [2Fe-1S] desulfurated iron-sulfur cluster + IscU scaffold protein → 4 H+ + IscU with bound [2Fe-2S] cluster + IscS sulfur acceptor protein  (cytosol)
   Genes: ECED1_2961 and ECED1_2960

58. ISC [2Fe-2S] Synthesis II
   2 IscS with bound sulfur + FADH2 + IscU with bound [2Fe-2S] cluster + 2 Fe2+ → 6 H+ + FAD + 2 IscS sulfur acceptor protein + IscU with two bound [2Fe-2S] clusters  (cytosol)
   Genes: ECED1_4492 and ECED1_2961 and ECED1_2960

59. ISC [4Fe-4S] Reduction
   2 H+ + FADH2 + IscU with two bound [2Fe-2S] clusters → FAD + IscU with bound [4Fe-4S] cluster  (cytosol)
   Genes: ECED1_2960

60. ISC [4Fe-4S] Transfer
   4 H+ + IscU with bound [4Fe-4S] cluster → [4Fe-4S] iron-sulfur cluster + IscU scaffold protein  (cytosol)
   Genes: ECED1_2959 and ECED1_2960

61. iron-sulfur cluster damage (peroxide, spontaneous)
   2 H+ + 2 [4Fe-4S] iron-sulfur cluster + Hydrogen peroxide → 2 [3Fe-4S] damaged iron-sulfur cluster + 2 H2O + 2 Fe3+  (cytosol)
   Genes: none (spontaneous)

62. iron-sulfur cluster repair
   [3Fe-4S] damaged iron-sulfur cluster + Fe2+ → [4Fe-4S] iron-sulfur cluster  (cytosol)
   Genes: ECED1_5068

63. iron-sulfur cluster damage (nitrous oxide, spontaneous)
   2 H+ + 2 [4Fe-4S] iron-sulfur cluster + 2 Nitric oxide → 2 [3Fe-4S] damaged iron-sulfur cluster + Nitrous oxide + H2O + 2 Fe3+  (cytosol)
   Genes: none (spontaneous)

64. Fe(III) reduction
   FADH2 + 2 Fe3+ → 2 H+ + FAD + 2 Fe2+  (cytosol)
   Genes: ECED1_4546

65. Ferrochelatase, EC 4.99.1.1
   Protoporphyrin + Fe2+ → 2 H+ + Protoheme  (cytosol)
   Genes: ECED1_0498

66. ISC [2Fe-2S] Synthesis
   2 IscS with bound sulfur + FADH2 + 2 Fe2+ + IscU scaffold protein → 6 H+ + FAD + IscU with bound [2Fe-2S] cluster + 2 IscS sulfur acceptor protein  (cytosol)
   Genes: ECED1_4492 and ECED1_2961 and ECED1_2960

67. ISC [2Fe-2S] Transfer
   4 H+ + IscU with bound [2Fe-2S] cluster → IscU scaffold protein + [2Fe-2S] iron-sulfur cluster  (cytosol)
   Genes: ECED1_2959 and ECED1_2960

68. SUF [2Fe-2S] Synthesis
   H2O + ATP + FADH2 + 2 SufSE with bound sulfur + SufBCD scaffold complex + 2 Fe2+ → FAD + ADP + 7 H+ + 2 SufSE sulfur acceptor complex + SufBCD with bound [2Fe-2S] cluster + Phosphate  (cytosol)
   Genes: ECED1_4492 and ECED1_1882 and ECED1_1881 and ECED1_1880 and ECED1_1878 and ECED1_1879

69. SUF [2Fe-2S] Synthesis II
   ATP + 2 Fe2+ + FADH2 + 2 SufSE with bound sulfur + SufBCD with bound [2Fe-2S] cluster + H2O → SufBCD with two bound [2Fe-2S] clusters + ADP + 7 H+ + 2 SufSE sulfur acceptor complex + FAD + Phosphate  (cytosol)
   Genes: ECED1_4492 and ECED1_1882 and ECED1_1881 and ECED1_1880 and ECED1_1878 and ECED1_1879

70. SUF [4Fe-4S] Reduction
   2 H+ + SufBCD with two bound [2Fe-2S] clusters + FADH2 → SufBCD with bound [4Fe-4S] cluster + FAD  (cytosol)
   Genes: ECED1_1882 and ECED1_1881 and ECED1_1880

71. SUF [4Fe-4S] Transfer
   4 H+ + SufBCD with bound [4Fe-4S] cluster → SufBCD scaffold complex + [4Fe-4S] iron-sulfur cluster  (cytosol)
   Genes: ECED1_1883 and ECED1_1882 and ECED1_1881 and ECED1_1880

72. Lipoate synthase
   2 S-Adenosyl-L-methionine + H+ + [4Fe-4S] iron-sulfur cluster + NAD+ + octanoate (protein bound) → NADH + lipoate (protein bound) + 2 Fe2+ + 2 5'-Deoxyadenosine + [2Fe-2S] iron-sulfur cluster + 2 L-Methionine  (cytosol)
   Genes: ECED1_0624

73. 5'-deoxyadenosine nuclosidase
   5'-Deoxyadenosine + H2O → Adenine + 5'-deoxyribose  (cytosol)
   Genes: ECED1_0166

74. sirohydrochlorin ferrochelatase, EC 4.99.1.4
   sirohydrochlorin + Fe2+ → 3 H+ + Siroheme  (cytosol)
   Genes: ECED1_4032

75. SUF [2Fe-2S] regeneration
   ATP + SufBCD scaffold complex + [2Fe-1S] desulfurated iron-sulfur cluster + SufSE with bound sulfur + H2O → 5 H+ + Phosphate + SufBCD with bound [2Fe-2S] cluster + ADP + SufSE sulfur acceptor complex  (cytosol)
   Genes: ECED1_1882 and ECED1_1881 and ECED1_1880 and ECED1_1878 and ECED1_1879

76. SUF [2Fe-2S] Transfer
   4 H+ + SufBCD with bound [2Fe-2S] cluster → SufBCD scaffold complex + [2Fe-2S] iron-sulfur cluster  (cytosol)
   Genes: ECED1_1883 and ECED1_1882 and ECED1_1881 and ECED1_1880

77. SUF Cysteine desulfuration
   SufSE sulfur acceptor complex + L-Cysteine → SufSE with bound sulfur + L-Alanine  (cytosol)
   Genes: ECED1_1878 and ECED1_1879

78. MoaD sulfuration (nadh, assumed)
   IscS with bound sulfur + MoaD Protein with bound AMP + NADH → AMP + MoaD Protein with thiocarboxylate + IscS sulfur acceptor protein + NAD+  (cytosol)
   Genes: ECED1_2961 and ECED1_0749

79. molybdopterin synthase
   2 MoaD Protein with thiocarboxylate + Cu2+ + cyclic pyranopterin monophosphate → 5 H+ + molybdopterin + 2 MoaD Protein with carboxylate  (cytosol)
   Genes: ECED1_0749 and ECED1_0750

80. molybdopterin synthase sulfurylase
   ATP + H+ + MoaD Protein with carboxylate → MoaD Protein with bound AMP + Diphosphate  (cytosol)
   Genes: ECED1_0790

81. molybdopterin adenylyltransferase, EC 2.7.7.75
   ATP + H+ + molybdopterin → adenylated molybdopterin + Diphosphate  (cytosol)
   Genes: ECED1_0009

82. bis-molybdenum cofactor synthase
   adenylated molybdopterin + molybdenum cofactor → AMP + Cu2+ + bis-molybdenum cofactor  (cytosol)
   Genes: ECED1_0791

83. bis-molybdopterin guanine dinucleotide synthase (single GDP)
   H+ + GTP + bis-molybdenum cofactor → Diphosphate + bis-molybdopterin mono-guanine dinucleotide  (cytosol)
   Genes: ECED1_4558 or (ECED1_4558 and ECED1_4557)

84. bis-molybdopterin guanine dinucleotide synthase
   H+ + GTP + bis-molybdopterin mono-guanine dinucleotide → Diphosphate + bis-molybdopterin guanine dinucleotide  (cytosol)
   Genes: ECED1_4558 or (ECED1_4558 and ECED1_4557)

85. tungsten bispterin cofactor synthase
   adenylated molybdopterin + tungsten binding cofactor → AMP + Cu2+ + tungsten bispterin cofactor  (cytosol)
   Genes: ECED1_0791

86. tungsten bispterin guanine dinucleotide synthase (single GDP)
   H+ + GTP + tungsten bispterin cofactor → tungsten bispterin cofactor mono-guanine dinucleotide + Diphosphate  (cytosol)
   Genes: ECED1_4558 or (ECED1_4558 and ECED1_4557)

87. tungsten bispterin guanine dinucleotide synthase
   H+ + GTP + tungsten bispterin cofactor mono-guanine dinucleotide → tungsten bispterin cofactor guanine dinucleotide + Diphosphate  (cytosol)
   Genes: ECED1_4558 or (ECED1_4558 and ECED1_4557)

88. molybdenum cofactor synthase
   2 H+ + adenylated molybdopterin + Molybdate → AMP + Cu2+ + molybdenum cofactor + H2O  (cytosol)
   Genes: ECED1_0791

89. molybdopterin cytidine dinucleotide synthase
   H+ + molybdenum cofactor + CTP → Diphosphate + molybdopterin cytosine dinucleotide  (cytosol)
   Genes: ECED1_3337

90. molybdopterin guanine dinucleotide synthase
   H+ + GTP + molybdenum cofactor → Diphosphate + molybdopterin guanine dinucleotide  (cytosol)
   Genes: ECED1_4558 or (ECED1_4558 and ECED1_4557)

91. tungsten pterin cofactor synthase
   2 H+ + adenylated molybdopterin + tungstate → AMP + Cu2+ + tungsten binding cofactor + H2O  (cytosol)
   Genes: ECED1_0791

92. thiazole phosphate synthesis
   L-Tyrosine + L-Cysteine + ATP + 1-deoxy-D-xylulose 5-phosphate → AMP + H+ + L-Alanine + Diphosphate + 4-Methyl-5-(2-phosphoethyl)-thiazole + CO2 + H2O + 4-Hydroxy-benzyl-alcohol  (cytosol)
   Genes: ECED1_2961 and ECED1_4699 and (ECED1_4696 and ECED1_4697) and ECED1_0446 and ECED1_4698

93. gamma-glutamylcysteine synthetase, EC 6.3.2.2
   ATP + L-Glutamate + L-Cysteine → H+ + Phosphate + gamma-L-Glutamyl-L-cysteine + ADP  (cytosol)
   Genes: ECED1_3142

94. glutathione synthetase, EC 6.3.2.3
   ATP + gamma-L-Glutamyl-L-cysteine + Glycine → H+ + Phosphate + Reduced glutathione + ADP  (cytosol)
   Genes: ECED1_3410

95. formaldehyde glutathione ligase (spontaneous), EC 4.4.1.22
   Formaldehyde + Reduced glutathione ⇌ hydroxymethylglutathione  (cytosol)
   Genes: none (spontaneous)

96. formaldehyde dehydrogenase, EC 1.1.1, 1.1.1.284
   hydroxymethylglutathione + NAD+ ⇌ H+ + S-Formylglutathione + NADH  (cytosol)
   Genes: ECED1_0384

97. S-Formylglutathione hydralase, EC 3.1.2.12
   S-Formylglutathione + H2O → H+ + Reduced glutathione + Formate  (cytosol)
   Genes: ECED1_2603 or ECED1_0383

98. glutathione oxidoreductase, EC 1.8.1.7
   H+ + Oxidized glutathione + NADPH ⇌ 2 Reduced glutathione + NADP+  (cytosol)
   Genes: ECED1_4169

99. Glutamyl-tRNA synthetase, EC 6.1.1, 6.1.1.17, 6.1.1.24
   ATP + tRNA (Glu) + L-Glutamate → AMP + L-Glutamyl-tRNA(Glu) + Diphosphate  (cytosol)
   Genes: ECED1_2847

100. glutamyl-tRNA reductase, EC 1.2.1.70
   H+ + L-Glutamyl-tRNA(Glu) + NADPH → tRNA (Glu) + NADP+ + L-Glutamate 1-semialdehyde  (cytosol)
   Genes: ECED1_1358

101. glutamate-1-semialdehyde aminotransferase, EC 5.4.3.8
   L-Glutamate 1-semialdehyde ⇌ 5-Amino-4-oxopentanoate  (cytosol)
   Genes: ECED1_0160

102. porphobilinogen synthase, EC 4.2.1.24
   2 5-Amino-4-oxopentanoate → H+ + Porphobilinogen + 2 H2O  (cytosol)
   Genes: ECED1_0396

103. hydroxymethylbilane synthase, EC 2.5.1.61, 4.3.1.8
   H2O + 4 Porphobilinogen → Hydroxymethylbilane + 4 Ammonium  (cytosol)
   Genes: ECED1_4490

104. uroporphyrinogen-III synthase, EC 4.2.1.75
   Hydroxymethylbilane → H2O + Uroporphyrinogen III  (cytosol)
   Genes: ECED1_4489

105. uroporphyrinogen methyltransferase, EC 2.1.1.107
   2 S-Adenosyl-L-methionine + Uroporphyrinogen III → H+ + dihydrosirohydrochlorin + 2 S-Adenosyl-L-homocysteine  (cytosol)
   Genes: ECED1_4488 or ECED1_4032

106. sirohydrochlorin dehydrogenase (NAD), EC 1.3.1.76
   dihydrosirohydrochlorin + NAD+ → H+ + sirohydrochlorin + NADH  (cytosol)
   Genes: ECED1_4032

107. Sirohydrochlorin cobaltochelatase, EC 4.99.1.3
   dihydrosirohydrochlorin + Co2+ → 2 H+ + Cobalt-precorrin-2  (cytosol)
   Genes: ECED1_4032

108. uroporphyrinogen decarboxylase (uroporphyrinogen III), EC 4.1.1.37
   4 H+ + Uroporphyrinogen III → Coproporphyrinogen III + 4 CO2  (cytosol)
   Genes: ECED1_4704

Subsystem: Cofactor and Prosthetic Group Biosynthesis